A KEGG organism pathway
Organism: Cronobacter sakazakii ATCC 29544 (Prokaryotes > Bacteria > Enterobacteria > Cronobacter)
Genes are placed on KEGG's reference pathway by orthology. The organism may not use every step.

## Reactions
  L-Lysine => N6-Hydroxy-L-lysine. L-Lysine + Oxygen + NADPH + H+ <=> N6-Hydroxy-L-lysine + NADP+ + H2O (R00448, EC 1.14.13.59). Catalysed by lysine N6-hydroxylase: CSK29544_1p0026.
  N6-Hydroxy-L-lysine => N6-Acetyl-N6-hydroxy-L-lysine. Acetyl-CoA + N6-Hydroxy-L-lysine <=> CoA + N6-Acetyl-N6-hydroxy-L-lysine (R03168, EC 2.3.1.102). Catalysed by acetyl CoA:N6-hydroxylysine acetyl transferase: CSK29544_1p0028.
  N6-Acetyl-N6-hydroxy-L-lysine => N2-Citryl-N6-acetyl-N6-hydroxy-L-lysine. Citrate + N6-Acetyl-N6-hydroxy-L-lysine + ATP <=> N2-Citryl-N6-acetyl-N6-hydroxy-L-lysine + AMP + Diphosphate (R10090, EC 6.3.2.38). Catalysed by N2-citryl-N6-acetyl-N6-hydroxylysine synthase: CSK29544_1p0029.
  N2-Citryl-N6-acetyl-N6-hydroxy-L-lysine => Aerobactin. N2-Citryl-N6-acetyl-N6-hydroxy-L-lysine + N6-Acetyl-N6-hydroxy-L-lysine + ATP <=> Aerobactin + AMP + Diphosphate (R10091, EC 6.3.2.39). Catalysed by aerobactin synthase: CSK29544_1p0027.

This pathway is Biosynthesis of various other secondary metabolites - Cronobacter sakazakii ATCC 29544.
KEGG pathway csj00997
Class: Metabolism > Biosynthesis of other secondary metabolites
